# De Novo Triacylglycerol Biosynthesis TG(14:0/22:5(7Z,10Z,13Z,16Z,19Z)/14:1(9Z)) (PW153046)

Organism: Bos taurus
Category: Metabolic
Propagated by homology from PW017751

## Summary
A triglyceride (TG, triacylglycerol, TAG, or triacylglyceride) is an ester derived from glycerol and three fatty acids. Triglycerides are the main constituents of body fat in humans and other animals, as well as vegetable fat. They are also present in the blood to enable the bidirectional transference of adipose fat and blood glucose from the liver, and are a major component of human skin oils. (Wikipedia) De novo biosynthesis of triglycerides is also known as the phosphatidic acid pathway, and it is mainly associated with the liver and adipose tissue. All membrane-localized enzymes are coloured dark green in the image. First, dihydroxyacetone phosphate (or glycerone phosphate) from glycolysis is used by the cytosolic enzyme glycerol-3-phosphate dehydrogenase [NAD(+)] to synthesize sn-glycerol 3-phosphate. Second, the mitochondrial outer membrane enzyme glycerol-3-phosphate acyltransferase esterifies an acyl-group to the sn-1 position of sn-glycerol 3-phosphate to form 1-acyl-sn-glycerol 3-phosphate (lysophosphatidic acid or LPA). The next three steps are localized to the endoplasmic reticulum membrane. The enzyme 1-acyl-sn-glycerol-3-phosphate acyltransferase converts LPA into phosphatidic acid (1,2-diacyl-sn-glycerol 3-phosphate) by esterifying an acyl-group to the sn-2 position of the glycerol backbone. Next, magnesium-dependent phosphatidate phosphatase catalyzes the conversion of phosphatidic acid into diacylglycerol. Last, the enzyme diacylglycerol O-acyltransferase synthesizes triacylglycerol from diacylglycerol and a fatty acyl-CoA.

## Reactions among these elements
1. Dihydroxyacetone phosphate + NADH => Glycerol 3-phosphate + NAD; catalyst: Glycerol-3-phosphate dehydrogenase [NAD(+)], cytoplasmic (GPD1)
2. Tetradecanoyl-CoA  + Glycerol 3-phosphate => Coenzyme A + LysoPA(14:0/0:0); catalyst: Glycerol-3-phosphate acyltransferase (GNPAT), glycerol-3-phosphate acyltransferase
3. LysoPA(14:0/0:0) + Clupanodonoyl-CoA => Coenzyme A + PA(14:0/22:5(7Z,10Z,13Z,16Z,19Z)); catalyst: 1-Acyl-sn-glycerol-3-phosphate acyltransferase (AGPAT1)
4. PA(14:0/22:5(7Z,10Z,13Z,16Z,19Z)) + Water => DG(14:0/22:5(7Z,10Z,13Z,16Z,19Z)/0:0) + Phosphate; catalyst: Phosphatidate phosphatase
5. DG(14:0/22:5(7Z,10Z,13Z,16Z,19Z)/0:0) + Myristoleoyl-CoA => TG(14:0/22:5(7Z,10Z,13Z,16Z,19Z)/14:1(9Z)) + Coenzyme A; catalyst: Diacylglycerol O-acyltransferase

## Proteins
Glycerol-3-phosphate dehydrogenase [NAD(+)], cytoplasmic (GPD1, Q5EA88)

## Metabolites
Clupanodonoyl-CoA; Coenzyme A; DG(14:0/22:5(7Z,10Z,13Z,16Z,19Z)/0:0); Dihydroxyacetone phosphate; Glycerol 3-phosphate; Hydrogen Ion; LysoPA(14:0/0:0); Myristoleoyl-CoA; NAD; NADH; PA(14:0/22:5(7Z,10Z,13Z,16Z,19Z)); Phosphate; Tetradecanoyl-CoA ; TG(14:0/22:5(7Z,10Z,13Z,16Z,19Z)/14:1(9Z)); Water